46679.0 (lanl/friendlyNets): Fructose and mannose metabolism
Organism: Pseudomonas mucidolens
8 reactions and 8 genes.
The model file names no subsystems; reactions are grouped by the subsystem or pathway that their identifiers have in BiGG, VMH, KEGG or MetaCyc, so a group may be only a fragment of its pathway.

- ATP + D-fructose-1-phosphate → D-fructose-1,6-bisphosphate + ADP + H+ in the cytosol. ATP:D-fructose-1-phosphate 6-phosphotransferase (EC 2.7.1.56), encoded by SDU81896.1.
- D-fructose-1-phosphate ⇌ D-Glyceraldehyde + Glycerone-phosphate in the cytosol. D-Fructose 1-phosphate D-glyceraldehyde-3-phosphate-lyase (EC 4.1.2.13), encoded by SDV10604.1.
- D-Mannitol + NAD ⇌ NADH + H+ + D-Fructose in the cytosol. D-Mannitol:NAD+ 2-oxidoreductase (EC 1.1.1.11, 1.1.1.124, 1.1.1.138), encoded by SDU94117.1.
- D-mannose-6-phosphate ⇌ D-Mannose1-phosphate in the cytosol. D-Mannose 6-phosphate 1,6-phosphomutase (EC 5.4.2.8), encoded by SDV09444.1 or SDU87660.1.
- D-Mannose1-phosphate + GTP → GDP-mannose + PPi in the cytosol. GTP:alpha-D-mannose-1-phosphate guanylyltransferase (EC 2.7.7.13), encoded by SDU83078.1.
- H2O + 2 NAD + GDP-mannose ⇌ GDP-D-mannuronate + 2 NADH + 3 H+ in the cytosol. GDP-D-mannose:NAD+ 6-oxidoreductase (EC 1.1.1.132), encoded by SDU83144.1.
- H2O + GDP-mannose ⇌ 2 H+ + GMP + D-Mannose1-phosphate in the cytosol. GDP-mannose mannophosphohydrolase (EC 3.6.1.-, 3.6.1.21), encoded by SDU93461.1.
- GDP + D-Mannose1-phosphate → Phosphate + GDP-mannose in the cytosol. GDP:D-mannose-1-phosphate guanylyltransferase (EC 2.7.7.22), encoded by SDU83078.1.